A KEGG organism pathway
Organism: Microbulbifer sp. CNSA002 (Prokaryotes > Bacteria > other Gammaproteobacteria > Microbulbifer)
Genes are placed on KEGG's reference pathway by orthology. The organism may not use every step.
Only part of this genome's gene assignments is listed here.

Reaction sequence 1
(1) D-Glucose 1-phosphate => dTDP-glucose. dTTP + D-Glucose 1-phosphate <=> Diphosphate + dTDP-glucose (R02328, EC 2.7.7.24). Catalysed by glucose-1-phosphate thymidylyltransferase: rfbA (ACG1BZ_04210).
(2) dTDP-glucose => dTDP-4-oxo-6-deoxy-D-glucose. dTDP-glucose <=> dTDP-4-oxo-6-deoxy-D-glucose + H2O (R06513, EC 4.2.1.46). Catalysed by dTDP-glucose 4,6-dehydratase: rfbB (ACG1BZ_04225).
(3) dTDP-4-oxo-6-deoxy-D-glucose <=> dTDP-4-dehydro-beta-L-rhamnose (R06514, EC 5.1.3.13). Catalysed by dTDP-4-dehydrorhamnose 3,5-epimerase: rfbC (ACG1BZ_04215).
(4) dTDP-4-dehydro-beta-L-rhamnose => dTDP-L-rhamnose. dTDP-L-rhamnose + NADP+ <=> dTDP-4-dehydro-beta-L-rhamnose + NADPH + H+ (R02777, EC 1.1.1.133). Catalysed by dTDP-4-dehydrorhamnose reductase: ACG1BZ_02835, rfbD (ACG1BZ_04220).

Further reactions
D-Glucose 1-phosphate <=> D-Glucose 6-phosphate (R08639, EC 5.4.2.2). Catalysed by phosphomannomutase / phosphoglucomutase: ACG1BZ_22880.
1D-myo-Inositol 3-phosphate => myo-Inositol. 1D-myo-Inositol 3-phosphate + H2O <=> myo-Inositol + Orthophosphate (R01187, EC 3.1.3.25). Catalysed by myo-inositol-1(or 4)-monophosphatase: ACG1BZ_04480.
D-Glucose => D-Glucose 6-phosphate. ATP + D-Glucose <=> ADP + D-Glucose 6-phosphate (R00299, EC 2.7.1.2). Catalysed by glucokinase: glk (ACG1BZ_20945).

Name of this pathway: Streptomycin biosynthesis - Microbulbifer sp. CNSA002
KEGG pathway mcns00521
Class: Metabolism > Biosynthesis of other secondary metabolites

Modules complete in this genome
dTDP-L-Rha biosynthesis, Glc-1P => dTDP-L-Rha (M00793)
